GCF_009876345.1 (pascalaldo/bigg_models_data), a genome-scale metabolic model of an organism or community that the file does not name: subsystems with one or two reactions
The model file names no subsystems; reactions are grouped by the subsystem or pathway that their identifiers have in BiGG, VMH, KEGG or MetaCyc, so a group may be only a fragment of its pathway.

1. 1,3-propanediol dehydrogenase
   H+ + L-Lactaldehyde + Nicotinamide adenine dinucleotide phosphate - reduced ⇌ 1,3-Propanediol + Nicotinamide adenine dinucleotide phosphate  (cytosol)
   Genes: CLOINNGCF_009876345_09345
Subsystem: Alternate Carbon

1. 2-dehydropantoate formaldehyde-lyase (3-methyl-2-oxobutanoate-forming), EC 2.1.2.11, 4.1.2.12
   2-Dehydropantoate ⇌ 3-Methyl-2-oxobutanoate + Formaldehyde  (cytosol)
Subsystem: Pantothenate and CoA biosynthesis

1. Aldehyde dehydrogenase  4 hydroxyphenylacetaldehyde  NAD, EC 1.2.1.53
   4-Hydroxyphenylacetaldehyde + H2O + Nicotinamide adenine dinucleotide ⇌ 4-Hydroxyphenylacetate + 2 H+ + Nicotinamide adenine dinucleotide - reduced  (cytosol)
   Genes: CLOINNGCF_009876345_19730
Subsystem: Aromatic Acid Breakdown

1. Salicin 6-phosphate glucohydrolase
   H2O + Salicin 6-phosphate ⇌ 2-(Hydroxymethyl)phenol + Beta D glucose 6 phosphate  (cytosol)
   Genes: CLOINNGCF_009876345_10385
2. Glyceraldehyde-3-phosphate dehydrogenase
   Glyceraldehyde 3-phosphate + Nicotinamide adenine dinucleotide + Phosphate → 3-Phospho-D-glyceroyl phosphate + Nicotinamide adenine dinucleotide - reduced + H+  (cytosol)
   Genes: CLOINNGCF_009876345_21375
Subsystem: Energy Production and Conversion

1. Acetoin dehydrogenase
   R Acetoin + Coenzyme A + Nicotinamide adenine dinucleotide → Acetaldehyde + Acetyl-CoA + H+ + Nicotinamide adenine dinucleotide - reduced  (cytosol)
   Genes: CLOINNGCF_009876345_01795 or CLOINNGCF_009876345_02855
Subsystem: Alternate Carbon, Butanediol Metabolism

1. 2 aminoethylphosphonate pyruvate transaminase, EC 2.6.1.37
   2-Aminoethylphosphonate + Pyruvate → Phosphonoacetaldehyde + L-Alanine + H+  (cytosol)
   Genes: CLOINNGCF_009876345_18165
2. Phosphonoacetaldehyde hydrolase, EC 3.11.1.1
   Phosphonoacetaldehyde + H2O → Acetaldehyde + Phosphate  (cytosol)
   Genes: CLOINNGCF_009876345_18165
Subsystem: aminophosphonate metabolism

1. 4 amino 5 hydroxymethyl 2 methylpyrimidine synthetase
   5-amino-1-(5-phospho-D-ribosyl)imidazole + H2O → 4-Amino-5-hydroxymethyl-2-methylpyrimidine + Glycolaldehyde + 0.5 O2 + Phosphate  (cytosol)
   Genes: CLOINNGCF_009876345_06915
2. Heme B synthesis reaction, EC 4.99.1.1
   Fe2+ + Protoporphyrin → 2 H+ + Protoheme  (cytosol)
Subsystem: Coenzymes and prosthetic groups

1. Phosphoribosylaminoimidazole carboxylase  ATP dependent
   5-amino-1-(5-phospho-D-ribosyl)imidazole + ATP + CO2 + H2O → 5-amino-1-(5-phospho-D-ribosyl)imidazole-4-carboxylate + ADP + 2 H+ + Phosphate  (cytosol)
   Genes: CLOINNGCF_009876345_09555
2. Phosphoribosylamine---glycine ligase, EC 6.3.4.13
   ATP + Glycine + 5-Phospho-beta-D-ribosylamine ⇌ ADP + N1-(5-Phospho-D-ribosyl)glycinamide + H+ + Phosphate  (cytosol)
   Genes: CLOINNGCF_009876345_11150
Subsystem: Purine metabolism (De novo)

1. SAMU3
   S-Adenosyl-L-methionine + 7 H+ + Uroporphyrinogen III → S-Adenosyl-L-homocysteine + Precorrin-1  (cytosol)
   Genes: CLOINNGCF_009876345_13860
2. ALMPC
   S-Adenosyl-L-methionine + Precorrin-1 → S-Adenosyl-L-homocysteine + Dihydrosirohydrochlorin + 8 H+  (cytosol)
   Genes: CLOINNGCF_009876345_13860
Subsystem: Vitamin B12 and protoheme metabolism

1. ATP:pantetheine-4'-phosphate adenylyltransferase, EC 2.7.7.3
   ATP + H+ + Pantetheine 4'-phosphate → Dephospho-CoA + Diphosphate  (cytosol)
   Genes: CLOINNGCF_009876345_15875
Subsystem: Cofactor and Prosthetic Group Biosynthesis, Pantothenate and CoA Biosynthesis

1. Benzoylsuccinyl-CoA thiolase
   Coenzyme A + 4 H+ + O-Succinylbenzoyl-CoA ⇌ Benzoyl-CoA + Succinyl-CoA  (cytosol)
2. Succinyl:benzoate CoA transferase
   Benzoate + 4 H+ + Succinyl-CoA ⇌ Benzoyl-CoA + Succinate  (cytosol)
Subsystem: Aromatic Compound degradation

1. Catalase, EC 1.11.1.21, 1.11.1.6
   2 Hydrogen peroxide → 2 H2O + O2  (cytosol)
   Genes: CLOINNGCF_009876345_19170
2. Superoxide dismutase, EC 1.15.1.1
   2 H+ + 2 Superoxide anion → Hydrogen peroxide + O2  (cytosol)
   Genes: CLOINNGCF_009876345_19910
Subsystem: ROS Detoxification

1. CHOLINE-SULFATASE-RXN, EC 3.1.6.6
   Choline sulfate + H2O → Choline + H+ + Sulfate  (cytosol)
   Genes: CLOINNGCF_009876345_20645
Subsystem: Alternate Carbon and Nitrogen source, Amines and Polyamines Metabolism

1. CMCBTFL
   Carboxymycobactin T (R=8 carbon, final carbon is carboxyl group) [cytosol] + Iron (Fe3+) [extracellular space] → Iron(III) chelated carboxymycobactin T (R=8 carbon, final carbon is carboxyl group) [cytosol]
   Genes: CLOINNGCF_009876345_02455
2. CMCBTFU
   Iron(III) chelated carboxymycobactin T (R=8 carbon, final carbon is carboxyl group) → Carboxymycobactin T (R=8 carbon, final carbon is carboxyl group) + Iron (Fe3+) + H+  (cytosol)
   Genes: CLOINNGCF_009876345_02455
Subsystem: Redox Metabolism

1. Dihydroneopterin aldolase
   Dihydroneopterin → 2 Amino 4 hydroxy 6 hydroxymethyl 7 8 dihydropteridine + Glycolaldehyde  (cytosol)
2. Dihydropteroate synthase
   2 Amino 4 hydroxy 6 hydroxymethyl 7 8 dihydropteridine + 4-Aminobenzoate → Dihydropteroate + H2O  (cytosol)
Subsystem: Folate biosynthesis

1. Menaquinone:FAD oxidoreductase
   Flavin adenine dinucleotide reduced + Menaquinone 8 → Flavin adenine dinucleotide oxidized + Menaquinol 8  (cytosol)
   Genes: CLOINNGCF_009876345_21800
Subsystem: Energy Metabolism

1. Formaldehyde extrusion  pp
   Formaldehyde [cytosol] + H+ [periplasm] → Formaldehyde [periplasm] + H+ [cytosol]
   Genes: CLOINNGCF_009876345_22005
Subsystem: Transport, solvent extrusion

1. FMN dependent monooxygenase  sulfoacetate
   Flavin mononucleotide reduced C17H21N4O9P + O2 + Sulfoacetate → FMN C17H19N4O9P + Glyoxylate + H2O + H+ + Sulfite  (cytosol)
Subsystem: Phosphate and sulfur

1. Ferripyoverdine complex formation  P putida KT2440 specific
   Iron (Fe3+) + Pyoverdine P putida specific ⇌ Ferrypyoverdine P putida KT2440 specific  (extracellular space)
   Genes: none (spontaneous)
Subsystem: Iron uptake and metabolism

1. FMN reductase  NADPH dependent
   FMN C17H19N4O9P + H+ + Nicotinamide adenine dinucleotide phosphate - reduced → Flavin mononucleotide reduced C17H21N4O9P + Nicotinamide adenine dinucleotide phosphate  (cytosol)
   Genes: CLOINNGCF_009876345_10045
Subsystem: Membrane bioenergetics

1. 4-aminobutyrate/glutamate antiport
   4-Aminobutanoate [cytosol] + L-Glutamate [extracellular space] ⇌ 4-Aminobutanoate [extracellular space] + L-Glutamate [cytosol]
   Genes: CLOINNGCF_009876345_10490
Subsystem: Putative Transporters

1. Glycerate kinase, EC 2.7.1.31
   ATP + (R)-Glycerate → 3-Phospho-D-glycerate + ADP + H+  (cytosol)
   Genes: CLOINNGCF_009876345_03025 or CLOINNGCF_009876345_18695
2. Glycolate dehydrogenase (NAD), EC 1.1.1.26, 1.1.1.29, 1.1.1.79
   Glyoxylate + H+ + Nicotinamide adenine dinucleotide - reduced → Glycolate + Nicotinamide adenine dinucleotide  (cytosol)
   Genes: CLOINNGCF_009876345_07670
Subsystem: Glyoxylate Metabolism

1. Glutathione hydralase (periplasmic), EC 3.4.19.13
   Reduced glutathione + H2O → Cys Gly + L-Glutamate  (cytosol)
   Genes: CLOINNGCF_009876345_17200
Subsystem: Glutathione metabolism

1. Hydroxylamine reductase, EC 1.7.1.10, 1.7.99.1
   2 H+ + Hydroxylamine + Nicotinamide adenine dinucleotide - reduced ⇌ H2O + Nicotinamide adenine dinucleotide + Ammonium  (cytosol)
   Genes: CLOINNGCF_009876345_04680
Subsystem: Nitrite metabolism

1. Isocitrate dehydrogenase (NAD), EC 1.1.1.286, 1.1.1.41
   Isocitrate + Nicotinamide adenine dinucleotide ⇌ 2-Oxoglutarate + CO2 + Nicotinamide adenine dinucleotide - reduced  (cytosol)
   Genes: CLOINNGCF_009876345_04065
Subsystem: Citrate cycle (TCA cycle)

1. Ketol-acid reductoisomerase
   (S)-2-Aceto-2-hydroxybutanoate → (R)-3-Hydroxy-3-methyl-2-oxopentanoate  (cytosol)
   Genes: CLOINNGCF_009876345_16405
2. Ketol-acid reductoisomerase, (R)-2,3-Dihydroxy-3-methylpentanoate forming
   (R)-3-Hydroxy-3-methyl-2-oxopentanoate + H+ + Nicotinamide adenine dinucleotide phosphate - reduced → (R)-2,3-Dihydroxy-3-methylpentanoate + Nicotinamide adenine dinucleotide phosphate  (cytosol)
   Genes: CLOINNGCF_009876345_16405
Subsystem: Amino acid metabolism: Valine, Leucine and Isoleucine biosynthesis

1. MECDPDH4E
   2-C-methyl-D-erythritol 2,4-cyclodiphosphate + Reduced ferredoxin + H+ ⇌ Oxidized ferredoxin + 1-hydroxy-2-methyl-2-(E)-butenyl 4-diphosphate + H2O  (cytosol)
   Genes: CLOINNGCF_009876345_15115
Subsystem: Terpenoid backbone biosynthesis

1. Methylglyoxal synthase, EC 4.2.3.3
   Dihydroxyacetone phosphate → Methylglyoxal + Phosphate  (cytosol)
   Genes: none (spontaneous)
Subsystem: Methylglyoxal Metabolism

1. Myo Inositol 1 phosphate synthase, EC 5.5.1.4
   D-Glucose 6-phosphate → 1D-myo-Inositol 1-phosphate  (cytosol)
Subsystem: Inositol phosphate metabolism

1. Mannitol dehydrogenase (fructose), EC 1.1.1.11, 1.1.1.67
   D-Mannitol + Nicotinamide adenine dinucleotide → D-Fructose + H+ + Nicotinamide adenine dinucleotide - reduced  (cytosol)
   Genes: CLOINNGCF_009876345_10400
2. Mannitol dehydrogenase, EC 1.1.1.255
   D-Mannitol + Nicotinamide adenine dinucleotide ⇌ H+ + D-Mannose + Nicotinamide adenine dinucleotide - reduced  (cytosol)
   Genes: CLOINNGCF_009876345_10400
Subsystem: Mannitol Metabolism

1. Metanesulfonate reductase  NADPH2, EC 1.8.2.2
   Methanethiol + 3 H2O + 3 Nicotinamide adenine dinucleotide phosphate ⇌ 4 H+ + Methanesulfonate + 3 Nicotinamide adenine dinucleotide phosphate - reduced  (cytosol)
Subsystem: Sulfur metabolism

1. 5, 10 methylenetetrahydrofolate reductase NADPH, EC 1.5.1.20
   2 H+ + 5,10-Methylenetetrahydrofolate + Nicotinamide adenine dinucleotide phosphate - reduced → 5-Methyltetrahydrofolate + Nicotinamide adenine dinucleotide phosphate  (cytosol)
   Genes: CLOINNGCF_009876345_02205
Subsystem: Cofactor biosynthesis: Folate biosynthesis

1. Nalpha-(beta-alanyl)-L-histidine hydrolase IR
   L-Carnosine + H2O → Beta-Alanine + L-Histidine  (cytosol)
   Genes: CLOINNGCF_009876345_12765
Subsystem: beta-Alanine metabolism

1. Ammomnium proton dissociation
   H+ + Ammonia ⇌ Ammonium  (cytosol)
   Genes: none (spontaneous)
Subsystem: Other

1. Nucleoside-triphosphatase (ATP), EC 3.6.1.15, 3.6.1.3, 3.6.1.5, 3.6.1.8, 3.6.3.1, 3.6.3.10, 3.6.3.11, 3.6.3.12, 3.6.3.14, 3.6.3.15, 3.6.3.16, 3.6.3.17, 3.6.3.18, 3.6.3.19, 3.6.3.2, 3.6.3.20, 3.6.3.21, 3.6.3.22, 3.6.3.23, 3.6.3.24, 3.6.3.25, 3.6.3.26, 3.6.3.27, 3.6.3.28, 3.6.3.29, 3.6.3.3, 3.6.3.30, 3.6.3.31, 3.6.3.32, 3.6.3.33, 3.6.3.34, 3.6.3.35, 3.6.3.36, 3.6.3.37, 3.6.3.38, 3.6.3.39, 3.6.3.4, 3.6.3.40, 3.6.3.41, 3.6.3.42, 3.6.3.43, 3.6.3.44, 3.6.3.46, 3.6.3.47, 3.6.3.48, 3.6.3.49, 3.6.3.5, 3.6.3.50, 3.6.3.51, 3.6.3.52, 3.6.3.53, 3.6.3.54, 3.6.3.6, 3.6.3.7, 3.6.3.8, 3.6.3.9, 3.6.4.1, 3.6.4.10, 3.6.4.11, 3.6.4.12, 3.6.4.13, 3.6.4.2, 3.6.4.3, 3.6.4.4, 3.6.4.5, 3.6.4.6, 3.6.4.7, 3.6.4.8, 3.6.4.9
   ATP + H2O → ADP + H+ + Phosphate  (cytosol)
   Genes: CLOINNGCF_009876345_00815
2. ATP maintenance requirement, EC 3.6.1.15, 3.6.1.3, 3.6.1.5
   ATP + H2O → ADP + H+ + Phosphate  (cytosol)
Subsystem: Biomass and maintenance functions

1. Nitrite Reductase (NADPH), EC 1.7.1.4
   5 H+ + 3 Nicotinamide adenine dinucleotide phosphate - reduced + Nitrite → 2 H2O + 3 Nicotinamide adenine dinucleotide phosphate + Ammonium  (cytosol)
   Genes: CLOINNGCF_009876345_11065
Subsystem: Nitrogen metabolism

1. Pyruvate carboxylase, EC 6.4.1.1
   ATP + Bicarbonate + Pyruvate → ADP + H+ + Oxaloacetate + Phosphate  (cytosol)
   Genes: CLOINNGCF_009876345_21730
Subsystem: TCA cycle

1. Phosphopantothenate-cysteine ligase, EC 6.3.2.5
   D-4'-Phosphopantothenate + CTP + L-Cysteine → N-((R)-4-Phosphopantothenoyl)-L-cysteine + CDP + H+ + Phosphate  (cytosol)
   Genes: CLOINNGCF_009876345_08930
Subsystem: Vitamins and Cofactor Biosynthesis

1. 4'-Phosphopantothenate:L-cysteine ligase, EC 6.3.2.5
   D-4'-Phosphopantothenate + ATP + L-Cysteine → N-((R)-4-Phosphopantothenoyl)-L-cysteine + AMP + H+ + Diphosphate  (cytosol)
   Genes: CLOINNGCF_009876345_08930
Subsystem: CoA Biosynthesis

1. Pseudouridylate synthase
   Alpha-D-Ribose 5-phosphate + Uracil → H2O + Pseudouridine 5 phosphate  (cytosol)
   Genes: CLOINNGCF_009876345_03770
Subsystem: Translation

1. Raffinose hydrolyzing enzyme, EC 3.2.1.26
   H2O + Raffinose → D-Fructose + Melibiose  (cytosol)
   Genes: CLOINNGCF_009876345_14975
Subsystem: Raffinose Metabolism

1. Serine-pyruvate aminotransferase, EC 2.6.1.51
   Pyruvate + L-Serine → L-Alanine + Hydroxypyruvate  (cytosol)
   Genes: CLOINNGCF_009876345_19575
Subsystem: Alanine, aspartate and glutamate metabolism

1. Thiaminase, EC 3.5.99.2
   H2O + Thiamin → 4-Amino-5-hydroxymethyl-2-methylpyrimidine + 4-Methyl-5-(2-hydroxyethyl)-thiazole + H+  (cytosol)
   Genes: CLOINNGCF_009876345_02510
Subsystem: Thiamine metabolism

1. Tryptophan transaminase, EC 2.6.1.27
   2-Oxoglutarate + L-Tryptophan ⇌ L-Glutamate + Indolepyruvate  (cytosol)
   Genes: CLOINNGCF_009876345_04485
Subsystem: Tryptophan metabolism

1. UDP-N-acetylglucosamine 4-epimerase, EC 5.1.3.2, 5.1.3.7
   UDP-N-acetyl-D-glucosamine ⇌ UDP-N-acetyl-D-galactosamine  (cytosol)
Subsystem: Aminosugar metabolism

1. UAGHD
   H+ + Nicotinamide adenine dinucleotide - reduced + UDP-N-acetyl-3-O-(1-carboxyvinyl)-D-glucosamine → Nicotinamide adenine dinucleotide + UDP-N-acetylmuramate  (cytosol)
   Genes: CLOINNGCF_009876345_21940
Subsystem: Amino sugar and nucleotide sugar metabolism

1. Cation Diffusion Facilitator (Cdf) Tcdb:2.A.4.2.3
   Zinc [extracellular space] → Zinc [cytosol]
   Genes: CLOINNGCF_009876345_03005 or CLOINNGCF_009876345_07335 or CLOINNGCF_009876345_16330
Subsystem: Channel-type facilitator